Organism: Bos taurus
Category: Metabolite Pathway / Metabolic
Propagated by homology from SMP0021693

Reactions among these elements:
1. Dihydroxyacetone phosphate + NADH => Glycerol 3-phosphate + NAD; catalyst: Glycerol-3-phosphate dehydrogenase [NAD(+)], cytoplasmic (GPD1)
2. cis-Vaccenoyl-CoA + Glycerol 3-phosphate => Coenzyme A + LysoPA(18:1(11Z)/0:0); catalyst: Glycerol-3-phosphate acyltransferase (GNPAT), glycerol-3-phosphate acyltransferase
3. LysoPA(18:1(11Z)/0:0) + Pentadecanoyl-CoA => Coenzyme A + PA(18:1(11Z)/15:0); catalyst: 1-Acyl-sn-glycerol-3-phosphate acyltransferase
4. PA(18:1(11Z)/15:0) + Water => DG(18:1(11Z)/15:0/0:0) + Phosphate; catalyst: Phosphatidate phosphatase
5. DG(18:1(11Z)/15:0/0:0) + Stearidonoyl-CoA => TG(18:1(11Z)/15:0/18:4(6Z,9Z,12Z,15Z)) + Coenzyme A; catalyst: Diacylglycerol O-acyltransferase

Proteins:
Glycerol-3-phosphate dehydrogenase [NAD(+)], cytoplasmic (GPD1, Q5EA88)

Metabolites:
cis-Vaccenoyl-CoA; Coenzyme A; DG(18:1(11Z)/15:0/0:0); Dihydroxyacetone phosphate; Glycerol 3-phosphate; Hydrogen Ion; LysoPA(18:1(11Z)/0:0); NAD; NADH; PA(18:1(11Z)/15:0); Pentadecanoyl-CoA; Phosphate; Stearidonoyl-CoA; TG(18:1(11Z)/15:0/18:4(6Z,9Z,12Z,15Z)); Water

Description:
A triglyceride (TG, triacylglycerol, TAG, or triacylglyceride) is an ester derived from glycerol and three fatty acids. Triglycerides are the main constituents of body fat in humans and other animals, as well as vegetable fat. They are also present in the blood to enable the bidirectional transference of adipose fat and blood glucose from the liver, and are a major component of human skin oils. (Wikipedia) De novo biosynthesis of triglycerides is also known as the phosphatidic acid pathway, and it is mainly associated with the liver and adipose tissue. All membrane-localized enzymes are coloured dark green in the image. First, dihydroxyacetone phosphate (or glycerone phosphate) from glycolysis is used by the cytosolic enzyme glycerol-3-phosphate dehydrogenase [NAD(+)] to synthesize sn-glycerol 3-phosphate. Second, the mitochondrial outer membrane enzyme glycerol-3-phosphate acyltransferase esterifies an acyl-group to the sn-1 position of sn-glycerol 3-phosphate to form 1-acyl-sn-glycerol 3-phosphate (lysophosphatidic acid or LPA). The next three steps are localized to the endoplasmic reticulum membrane. The enzyme 1-acyl-sn-glycerol-3-phosphate acyltransferase converts LPA into phosphatidic acid (1,2-diacyl-sn-glycerol 3-phosphate) by esterifying an acyl-group to the sn-2 position of the glycerol backbone. Next, magnesium-dependent phosphatidate phosphatase catalyzes the conversion of phosphatidic acid into diacylglycerol. Last, the enzyme diacylglycerol O-acyltransferase synthesizes triacylglycerol from diacylglycerol and a fatty acyl-CoA.

References:
PMID 16305752, PMID 16276094, PMID 11860120, PMID 19393038, PMID 11827942, PMID 12077321

Pathway: De Novo Triacylglycerol Biosynthesis TG(18:1(11Z)/15:0/18:4(6Z,9Z,12Z,15Z)) (SMP0154725, PW156394)